neolinustatin bioactivation in [Clostridium] innocuum
Subsystem of Clostridium_innocuum_HFG2 (aitorres2/Analysis-of-Metabolic-Interactions-in-a-Synthetic-Consortium-Including-Butyrogenic-Gut-Microbes), a genome-scale metabolic model of [Clostridium] innocuum. It holds 15 reactions and 4 genes.

1. cellobiose glucohydrolase (rxn00020_c0), EC 3.2.1.21
   H2O + CELB => 2 beta-D-Glucose  (cytosol)
   Genes: contig_19_57148_55733 or contig_43_78199_76838 or contig_60_10145_11593 or contig_7_20064_18694

2. cellobiose glucohydrolase (rxn00222_c0), EC 3.2.1.21
   H2O + CELB => 2 D-Glucose  (cytosol)
   Genes: contig_19_57148_55733 or contig_43_78199_76838 or contig_60_10145_11593 or contig_7_20064_18694

3. beta-glucosidase (methyl-alpha-D-glucoside) (rxn09978_c0), EC 3.2.1.21
   H2O + alpha-Methyl-D-glucoside <=> D-Glucose + Methanol  (cytosol)
   Genes: contig_19_57148_55733 or contig_43_78199_76838 or contig_60_10145_11593 or contig_7_20064_18694

4. beta-glucosidase (rxn09979_c0), EC 3.2.1.21
   H2O + beta-Methylglucoside <=> D-Glucose + Methanol  (cytosol)
   Genes: contig_19_57148_55733 or contig_43_78199_76838 or contig_60_10145_11593 or contig_7_20064_18694

5. beta-D-Glucosyl-2-coumarinate glucohydrolase (rxn03402_c0), EC 3.2.1.21
   H2O + beta-D-Glucosyl-2-coumarinate => D-Glucose + 2-Coumarinate  (cytosol)
   Genes: contig_19_57148_55733 or contig_43_78199_76838 or contig_60_10145_11593 or contig_7_20064_18694

6. D-Glucoside glucohydrolase (rxn06403_c0), EC 3.2.1.21
   H2O + D-Glucoside => D-Glucose + ROH  (cytosol)
   Genes: contig_19_57148_55733 or contig_43_78199_76838 or contig_60_10145_11593 or contig_7_20064_18694

7. Cyanoglycoside glucohydrolase (rxn06823_c0), EC 3.2.1.21
   H2O + Cyanoglycoside => D-Glucose + Cyanohydrin  (cytosol)
   Genes: contig_19_57148_55733 or contig_43_78199_76838 or contig_60_10145_11593 or contig_7_20064_18694

8. cellobiose glucohydrolase (rxn15007_c0), EC 3.2.1.21
   H2O + beta-Cellobiose => 2 beta-D-Glucose  (cytosol)
   Genes: contig_19_57148_55733 or contig_43_78199_76838 or contig_60_10145_11593 or contig_7_20064_18694

9. cellobiose glucohydrolase (rxn15033_c0), EC 3.2.1.21
   H2O + alpha-Cellobiose => 2 ALPHA-D-GLUCOSE  (cytosol)
   Genes: contig_19_57148_55733 or contig_43_78199_76838 or contig_60_10145_11593 or contig_7_20064_18694

10. Cyanoglycoside glucohydrolase (rxn15501_c0), EC 3.2.1.21
   H2O + Cyanoglycoside => beta-D-Glucose + Cyanohydrin  (cytosol)
   Genes: contig_19_57148_55733 or contig_43_78199_76838 or contig_60_10145_11593 or contig_7_20064_18694

11. Cyanoglycoside glucohydrolase (rxn15502_c0), EC 3.2.1.21
   H2O + Cyanoglycoside => Cyanohydrin + ALPHA-D-GLUCOSE  (cytosol)
   Genes: contig_19_57148_55733 or contig_43_78199_76838 or contig_60_10145_11593 or contig_7_20064_18694

12. beta-D-Glucosyl-2-coumarinate glucohydrolase (rxn15505_c0), EC 3.2.1.21
   H2O + beta-D-Glucosyl-2-coumarinate => beta-D-Glucose + 2-Coumarinate  (cytosol)
   Genes: contig_19_57148_55733 or contig_43_78199_76838 or contig_60_10145_11593 or contig_7_20064_18694

13. beta-D-Glucosyl-2-coumarinate glucohydrolase (rxn15506_c0), EC 3.2.1.21
   H2O + beta-D-Glucosyl-2-coumarinate => 2-Coumarinate + ALPHA-D-GLUCOSE  (cytosol)
   Genes: contig_19_57148_55733 or contig_43_78199_76838 or contig_60_10145_11593 or contig_7_20064_18694

14. 1,4-beta-D-Glucan glucohydrolase (rxn15575_c0), EC 3.2.1.21
   H2O + Cellulose => beta-D-Glucose  (cytosol)
   Genes: contig_19_57148_55733 or contig_43_78199_76838 or contig_60_10145_11593 or contig_7_20064_18694

15. Extracellular cellulose degradation (rxn90112_c0), EC 3.2.1.21
   499 H2O + Cellulose-e0 => 500 D-Glucose  (extracellular space)
   Genes: contig_19_57148_55733 or contig_43_78199_76838 or contig_60_10145_11593 or contig_7_20064_18694

Genes: contig_19_57148_55733, contig_43_78199_76838, contig_60_10145_11593, contig_7_20064_18694